One subsystem of SRR9219868.asm1 (Gibbons-Lab/2021_microbiome_course_data), a genome-scale metabolic model of an organism or community that the file does not name: 44 reactions and 20 genes.
The model file names no subsystems; reactions are grouped by the subsystem or pathway that their identifiers have in BiGG, VMH, KEGG or MetaCyc, so a group may be only a fragment of its pathway.

reaction | equation | compartment | EC | gene rule | PMID
2 methylbutanal dehydrogenase acid forming | 2 methylbutyraldehyde + H2O + NAD+ ⇌ 2 methyl butanoic acid + 2 H+ + NADH | cytosol | - | - | -
Acetolactate synthase | (S)-2-Acetolactate + Thiamine diphosphate ⇌ Hydroxy ethyl Thiamin diphosphate + Pyruvate | cytosol | 2.2.1.6 | k141_110_4 | -
O3-Acetyl-L-serine acetate-lyase (adding hydrogen sulfide) | O-Acetyl-L-serine + Reduced thioredoxin + Thiosulfate → Acetate + L-Cysteine + Sulfite + Oxidized thioredoxin + H+ | cytosol | - | k141_231_11 | -
Aspartate transaminase | 2-Oxoglutarate + L-Cysteine → L-Glutamate + Mercaptopyruvate | cytosol | - | k141_105_103 | -
Aminopeptidase | Ala L glu L + H2O ⇌ L-Alanine + L-Glutamate | cytosol | - | k141_268_10 | -
L-alanine dehydrogenase | L-Alanine + H2O + NAD+ → H+ + NADH + Ammonium + Pyruvate | cytosol | 1.4.1.1 | k141_117_9 | -
Aminopeptidase | Ala-Gln + H2O ⇌ L-Alanine + L-Glutamine | cytosol | - | k141_268_10 | -
Aminopeptidase | Ala L asp L + H2O ⇌ L-Alanine + L-Aspartate | cytosol | - | k141_268_10 | -
Aminopeptidase | H2O + H+ + Met L ala L C8H16N2O3S ⇌ L-Alanine + L-Methionine | cytosol | - | k141_268_10 | -
Aminopeptidase | Ala-L-Thr-L + H2O ⇌ L-Alanine + L-Threonine | cytosol | - | k141_268_10 | -
Aminopeptidase | L-alanylglycine + H2O ⇌ L-Alanine + Glycine | cytosol | - | k141_268_10 | -
Aminopeptidase | Ala-Leu + H2O ⇌ L-Alanine + L-Leucine | cytosol | - | k141_268_10 | -
Aminopeptidase | Ala-His + H2O ⇌ L-Alanine + L-Histidine | cytosol | - | k141_268_10 | -
Gly-Leu aminopeptidase | Gly-Leu + H2O ⇌ Glycine + L-Leucine + H+ | cytosol | - | k141_268_10 | -
Aminopeptidase | Gly asn L + H2O ⇌ L-Asparagine + Glycine | cytosol | - | k141_268_10 | -
Aminopeptidase | Gly asp L + H2O ⇌ L-Aspartate + Glycine | cytosol | - | k141_268_10 | -
Aminopeptidase | Gly-Gln + H2O ⇌ L-Glutamine + Glycine | cytosol | - | k141_268_10 | -
Carbamoyl-phosphate synthase (glutamine-hydrolysing) | 2 ATP + L-Glutamine + H2O + Bicarbonate → 2 ADP + Carbamoyl phosphate + L-Glutamate + 2 H+ + Phosphate | cytosol | - | k141_156_78 and k141_156_79 | -
Ornithine carbamoyltransferase | Carbamoyl phosphate + Ornithine ⇌ L-Citrulline + H+ + Phosphate | cytosol | - | k141_91_15 | -
Aminopeptidase | Gly glu L + H2O ⇌ L-Glutamate + Glycine | cytosol | - | k141_268_10 | -
Aminopeptidase | Gly-Met + H2O ⇌ Glycine + L-Methionine | cytosol | - | k141_268_10 | -
Gly-Cys aminopeptidase | Gly-Cys + H2O ⇌ L-Cysteine + Glycine + H+ | cytosol | - | k141_268_10 | -
Gly-Phe aminopeptidase | Gly-Phe + H2O ⇌ Glycine + L-Phenylalanine + H+ | cytosol | - | k141_268_10 | -
Gly-Try aminopeptidase | Gly-Tyr + H2O ⇌ Glycine + L-Tyrosine + H+ | cytosol | - | k141_268_10 | -
Threonine phosphotransferase | O-Phospho-L-serine + L-Threonine → L-Serine + L-Threonine O-3-phosphate | cytosol | - | k141_195_56 | -
Aminopeptidase | Gly pro L C7H12N2O3 + H2O → Glycine + H+ + L-Proline | cytosol | - | k141_268_10 | -
Proline oxidase (L-proline, NADP) | NADP+ + L-Proline → 1-Pyrroline-5-carboxylate + 2 H+ + NADPH | cytosol | 1.5.1.2 | k141_213_121 | -
Aminopeptidase | H2O + Proline-histidine-glutamine tripeptide → L-Glutamate + L-Histidine + L-Proline | cytosol | - | k141_268_10 | -
Aminopeptidase | H2O + Lysine-glutamine-glycine tripeptide → L-Glutamate + Glycine + L-Lysine | cytosol | - | k141_268_10 | -
Aminopeptidase | Glycine-glycine-glutamine tripeptide + H2O → L-Glutamine + 2 Glycine | cytosol | - | k141_268_10 | -
Aminopeptidase | H2O + Serine-glutamine-glycine tripeptide → L-Glutamate + Glycine + L-Serine | cytosol | - | k141_268_10 | -
Aspartate-semialdehyde dehydrogenase | 4-Phospho-L-aspartate + NADPH + H+ ⇌ L-Aspartate 4-semialdehyde + NADP+ + Phosphate | cytosol | - | k141_89_29 | -
Cystathionine gamma-lyase | O-Acetyl-L-serine + L-Homocysteine → Acetate + L-Cystathionine + H+ | cytosol | - | k141_6_43 | -
3-dehydroquinate synthase | 2-Dehydro-3-deoxy-D-arabino-heptonate 7-phosphate → 3-Dehydroquinate + Phosphate | cytosol | - | k141_195_46 | -
Homocitrate synthase | Acetyl-CoA + 2-Oxoglutarate + H2O + 2 H+ → CoA + 2 Hydroxybutane 1 2 4 tricarboxylate C7H7O7 | cytosol | - | k141_156_36 | -
L-Histidinol NAD oxidoreductase | L-Histidinol + NAD+ → H+ + L-Histidinal + NADH | cytosol | - | k141_155_71 | -
L-Histidinal NAD oxidoreductase | H2O + L-Histidinal + NAD+ → 2 H+ + L-Histidine + NADH | cytosol | - | k141_155_71 | -
5-methyltetrahydropteroyltriglutamate methyltransferase | S-Adenosyl-L-homocysteine + H+ + 5 Methyltetrahydropteroyltri L glutamate C25H36N8O12 ⇌ S-Adenosyl-L-methionine + Tetrahydropteroyltri L glutamate C24H34N8O12 | cytosol | - | k141_110_61 | -
Phosphoribosyl-ATP pyrophosphatase | H2O + 1-(5-Phosphoribosyl)-ATP → Diphosphate + 1-(5-Phosphoribosyl)-AMP + H+ | cytosol | - | k141_155_65 | -
3-phosphoshikimate 1-carboxyvinyltransferase | Phosphoenolpyruvate + Shikimate 5-phosphate ⇌ 5-O-(1-Carboxyvinyl)-3-phosphoshikimate + Phosphate | cytosol | - | k141_49_1 | -
2 oxobutanoyl coa phosphotransacetylation | 2-Methylbutanoyl-CoA + Phosphate → 2 methylbutanoyl p + CoA | cytosol | - | k141_89_5 | -
2 methylbutanoyl p acyl kinase | 2 methylbutanoyl p + ADP → 2 methyl butanoic acid + ATP | cytosol | - | k141_89_4 | -
PUTA3 | L-Glutamate 5-semialdehyde + H2O + NAD+ → L-Glutamate + 2 H+ + NADH | cytosol | 1.2.1.88, 1.5.1.12 | k141_213_121 | -
Phosphoserine:homoserine phosphotransferase | L-Homoserine + O-Phospho-L-serine → O-Phospho-L-homoserine + L-Serine | cytosol | - | k141_195_56 | -

Subsystem: Amino Acid Metabolism